ecModel_batch (SysBioChalmers/EnzymeConstrained_humanModels): Heme degradation
Organism: Homo sapiens
5 reactions and 2 genes.

1. Heme Oxygenase 1 (arm) (arm_HOXG)
   5 H+ + heme + 3 NADPH + 3 O2 → pmet_HOXG  (cytosol)
   Genes: HMOX1 or HMOX2

2. Heme Oxygenase 1 (No1) (HOXGNo1)
   pmet_HOXG [cytosol] + 0.0047646 prot_P09601 [extracellular] → biliverdin [cytosol] + CO [cytosol] + Fe2+ [cytosol] + 3 H2O [cytosol] + 3 NADP+ [cytosol]
   Genes: HMOX1

3. Heme Oxygenase 1 (No2) (HOXGNo2)
   pmet_HOXG [cytosol] + 0.0047646 prot_P30519 [extracellular] → biliverdin [cytosol] + CO [cytosol] + Fe2+ [cytosol] + 3 H2O [cytosol] + 3 NADP+ [cytosol]
   Genes: HMOX2

4. UDP-Glucuronosyltransferase 1-10 Precursor, Cytosol (UGT1A10c)
   bilirubin + UDP-glucuronate → bilirubin-monoglucuronoside + UDP  (cytosol)

5. UDP-Glucuronosyltransferase 1-10 Precursor, Cytosol (reversible) (UGT1A10c_REV)
   bilirubin-monoglucuronoside + UDP → bilirubin + UDP-glucuronate  (cytosol)